metaCycRxns (SysBioChalmers/RAVEN): uracil degradation III
Organism: an organism or community that the file does not name
6 reactions.

reaction | equation | compartment | EC | gene rule | PMID
RXN0-6444: pyrimidine oxygenase | FMNH2 + O2 + Uracil -> (2Z)-3-(carbamoylamino)prop-2-eneperoxoic acid + FMN + H+ | several | 1.14.99.46 | - | 20369853, 20400551
RXN0-6460: peroxyureidoacrylate/ureidoacrylate amidohydrolase | (2Z)-3-(carbamoylamino)prop-2-eneperoxoic acid + H2O -> Carbamate + (2Z)-3-aminoprop-2-eneperoxoic acid + H+ | several | - | - | 20400551
RXN0-5222: cyanase | Carbamate + 2 H+ -> NH3 + CO2 | several | - | - | -
RXN0-6461 | (2Z)-3-aminoprop-2-eneperoxoic acid + A(H2) -> an oxidized electron carrier + (2Z)-3-aminoprop-2-enoate + H+ + H2O | several | - | - | -
RXN0-6452: R09983 | (2Z)-3-aminoprop-2-enoate + H+ + H2O -> NH3 + 3-Oxopropanoate | several | - | - | -
RXN-8974: 3-hydroxypropionate dehydrogenase (NADP+) | 3-Oxopropanoate + NADPH + H+ -> Hydracrylic acid + NADP | several | 1.1.1.298 | - | -